Acarbose and validamycin biosynthesis - Pseudoalteromonas sp. LC2018020214
KEGG pathway pslc00525
Organism: Pseudoalteromonas sp. LC2018020214 (Prokaryotes > Bacteria > other Gammaproteobacteria > Pseudoalteromonas)
The steps and any description are KEGG's general ones. This genome's genes are matched to them by orthology.
Class: Metabolism > Biosynthesis of other secondary metabolites

Reactions:
* D-Glucose 1-phosphate => dTDP-glucose. dTTP + D-Glucose 1-phosphate <=> Diphosphate + dTDP-glucose (R02328, EC 2.7.7.24). Catalysed by glucose-1-phosphate thymidylyltransferase: rfbA (JG479_02375).
* dTDP-glucose => dTDP-4-oxo-6-deoxy-D-glucose. dTDP-glucose <=> dTDP-4-oxo-6-deoxy-D-glucose + H2O (R06513, EC 4.2.1.46). Catalysed by dTDP-glucose 4,6-dehydratase: rfbB (JG479_02390).
